Tyrosine metabolism - Staphylococcus aureus CA-347 (MRSA)
KEGG pathway sauc00350
Organism: Staphylococcus aureus CA-347 (MRSA) (Prokaryotes > Bacteria > Bacilli > Staphylococcus)
The steps and any description are KEGG's general ones. This genome's genes are matched to them by orthology.
Class: Metabolism > Amino acid metabolism

Reactions
* L-Tyrosine <=> 3-(4-Hydroxyphenyl)pyruvate. L-Tyrosine + 2-Oxoglutarate <=> 3-(4-Hydroxyphenyl)pyruvate + L-Glutamate (R00734, EC 2.6.1.9). Catalysed by histidinol-phosphate aminotransferase: CA347_2757, hisC (CA347_740).
* 3,4-Dihydroxyphenylethyleneglycol <=> 3,4-Dihydroxymandelaldehyde. 3,4-Dihydroxyphenylethyleneglycol + NAD+ <=> 3,4-Dihydroxymandelaldehyde + NADH + H+ (R04880, EC 1.1.1.1). Catalysed by acetaldehyde dehydrogenase / alcohol dehydrogenase: CA347_159; alcohol dehydrogenase, propanol-preferring: adh (CA347_621).

Compounds on the reference map, across all species
Pyruvate; Succinate; L-Tyrosine; Fumarate; Phenol; Acetoacetate; Succinate semialdehyde; 3,4-Dihydroxy-L-phenylalanine; Tyramine; Hydroquinone; Homogentisate; L-Noradrenaline; 2,5-Dihydroxybenzoate; 4-Hydroxyphenylacetate; L-Adrenaline; 4-Coumarate; Dopaquinone; 4-Maleylacetoacetate; 3,5-Diiodo-L-tyrosine; 4-Fumarylacetoacetate; 3,4-Dihydroxyphenylacetate; 3-(4-Hydroxyphenyl)pyruvate; Maleic acid; L-Dopachrome; Thyroxine; Rosmarinate; Maleylpyruvate; N-Methyltyramine; Triiodothyronine; 3-Fumarylpyruvate; 3-Iodo-L-tyrosine; 2-Oxohept-3-enedioate; 4-Chlorophenylacetate; Dopamine; 4-Hydroxyphenylacetaldehyde; (R)-3-(4-Hydroxyphenyl)lactate; 3,4-Dihydroxyphenylacetaldehyde; 3-(3,4-Dihydroxyphenyl)pyruvate; 5-Carboxy-2-oxohept-3-enedioate; 5,6-Dihydroxyindole-2-carboxylate; 5-Carboxymethyl-2-hydroxymuconate; 3-Amino-3-(4-hydroxyphenyl)propanoate; 2-Hydroxy-5-carboxymethylmuconate semialdehyde; 4-(L-Alanin-3-yl)-2-hydroxy-cis,cis-muconate 6-semialdehyde; 5-(L-Alanin-3-yl)-2-hydroxy-cis,cis-muconate 6-semialdehyde; 4-Hydroxyphenylacetyl-CoA; 2-Hydroxy-3-(4-hydroxyphenyl)propenoate; 3,4-Dihydroxyphenylethyleneglycol; 3,4-Dihydroxymandelaldehyde; 5,6-Dihydroxyindole; Indole-5,6-quinone; 3,4-Dihydroxymandelate; 3-Methoxy-4-hydroxyphenylacetaldehyde; Homovanillate; 3-Methoxy-4-hydroxyphenylglycolaldehyde; 3-Methoxy-4-hydroxymandelate; Gentisate aldehyde; 3-Methoxytyramine; L-Metanephrine; L-Normetanephrine; 3-Hydroxyphenylacetate; 3-Methoxy-4-hydroxyphenylethyleneglycol; 4-Hydroxyphenylacetylglutamic acid; p-Hydroxyphenylacetylglycine; 2-Hydroxyhepta-2,4-dienedioate; 2-Carboxy-2,3-dihydro-5,6-dihydroxyindole; 4-Hydroxyphenylethanol; Salidroside; Stizolobate; Stizolobinate; Hordenine; 2,4-Dihydroxyhept-2-enedioate; 3,4-Dihydroxyphenylpropanoate; Cysteinyldopa; Phaeomelanin; Eumelanin; 5,6-Indolequinone-2-carboxylic acid; (R)-3-(3,4-Dihydroxyphenyl)lactate; Atromentin

Related pathways
* Citrate cycle (TCA cycle); Phenylalanine metabolism; Phenylalanine, tyrosine and tryptophan biosynthesis; Pyruvate metabolism; Butanoate metabolism
